S-adenosyl-L-methionine cycle II in Opitutus sp. GAS368
Subsystem of Opitutus_sp_GAS368 (AuReMe/HoloInteract), a genome-scale metabolic model of Opitutus sp. GAS368. It holds 3 reactions and 3 genes.

1. adenosylhomocysteinase (ADENOSYLHOMOCYSTEINASE-RXN)
   S-adenosyl-L-homocysteine + H2O => L-homocysteine + adenosine  (cytosol)
   Genes: BLU29_RS15540

2. methionine synthase (HOMOCYSMET-RXN)
   5-methyltetrahydropteroyl tri-L-glutamate + L-homocysteine => tetrahydropteroyl tri-L-glutamate + L-methionine  (cytosol)
   Genes: BLU29_RS03065

3. methionine adenosyltransferase (S-ADENMETSYN-RXN)
   ATP + L-methionine + H2O => S-adenosyl-L-methionine + phosphate + diphosphate  (cytosol)
   Genes: BLU29_RS15535

Genes: BLU29_RS15540, BLU29_RS03065, BLU29_RS15535